A KEGG organism pathway
Organism: Henningerozyma blattae (Eukaryotes > Fungi > Ascomycetes > Saccharomycetes)
The steps and any description are KEGG's general ones. This genome's genes are matched to them by orthology.

Reaction sequence 1:
1. D-Fructose 6-phosphate => D-Glucosamine 6-phosphate. L-Glutamine + D-Fructose 6-phosphate <=> L-Glutamate + D-Glucosamine 6-phosphate (R00768, EC 2.6.1.16). Catalysed by glutamine---fructose-6-phosphate transaminase (isomerizing): TBLA0H01620 (TBLA_0H01620), TBLA0I00790 (TBLA_0I00790).
2. D-Glucosamine 6-phosphate => N-Acetyl-D-glucosamine 6-phosphate. Acetyl-CoA + D-Glucosamine 6-phosphate <=> CoA + N-Acetyl-D-glucosamine 6-phosphate (R02058, EC 2.3.1.4). Catalysed by glucosamine-phosphate N-acetyltransferase: TBLA0D02580 (TBLA_0D02580).
3. N-Acetyl-D-glucosamine 6-phosphate <=> N-Acetyl-alpha-D-glucosamine 1-phosphate (R08193, EC 5.4.2.3). Catalysed by phosphoacetylglucosamine mutase: TBLA0G00980 (TBLA_0G00980).
4. N-Acetyl-alpha-D-glucosamine 1-phosphate => UDP-N-acetyl-alpha-D-glucosamine. UTP + N-Acetyl-alpha-D-glucosamine 1-phosphate <=> Diphosphate + UDP-N-acetyl-alpha-D-glucosamine (R00416, EC 2.7.7.23). Catalysed by UDP-N-acetylglucosamine/UDP-N-acetylgalactosamine diphosphorylase: TBLA0B07300 (TBLA_0B07300).

Reaction sequence 2:
1. alpha-D-Glucose => alpha-D-Glucose 6-phosphate. ATP + alpha-D-Glucose <=> ADP + alpha-D-Glucose 6-phosphate (R01786, EC 2.7.1.1). Catalysed by hexokinase: TBLA0A05050 (TBLA_0A05050), TBLA0A07540 (TBLA_0A07540), TBLA0B06320 (TBLA_0B06320), TBLA0E00110 (TBLA_0E00110), TBLA0I03540 (TBLA_0I03540).
2. alpha-D-Glucose 6-phosphate => D-Glucose 1-phosphate. D-Glucose 1-phosphate <=> alpha-D-Glucose 6-phosphate (R00959, EC 5.4.2.2). Catalysed by phosphoglucomutase: TBLA0B03250 (TBLA_0B03250), TBLA0B09010 (TBLA_0B09010), TBLA0I01380 (TBLA_0I01380).
3. D-Glucose 1-phosphate => UDP-glucose. UTP + D-Glucose 1-phosphate <=> Diphosphate + UDP-glucose (R00289, EC 2.7.7.9). Catalysed by UTP--glucose-1-phosphate uridylyltransferase: TBLA0G02340 (TBLA_0G02340), TBLA0I01540 (TBLA_0I01540).

Reaction sequence 3:
1. D-Mannose => D-Mannose 6-phosphate. ATP + D-Mannose <=> ADP + D-Mannose 6-phosphate (R01326, EC 2.7.1.1). Catalysed by hexokinase: TBLA0A05050, TBLA0A07540, TBLA0B06320, TBLA0E00110, TBLA0I03540.
2. D-Mannose 6-phosphate <=> D-Mannose 1-phosphate (R01818, EC 5.4.2.8). Catalysed by phosphomannomutase: TBLA0D02340 (TBLA_0D02340).
3. D-Mannose 1-phosphate => GDP-mannose. GTP + D-Mannose 1-phosphate <=> Diphosphate + GDP-mannose (R00885, EC 2.7.7.13). Catalysed by mannose-1-phosphate guanylyltransferase: TBLA0A08130 (TBLA_0A08130).

Reaction sequence 4:
1. alpha-D-Galactose => alpha-D-Galactose 1-phosphate. ATP + alpha-D-Galactose <=> ADP + alpha-D-Galactose 1-phosphate (R01092, EC 2.7.1.6). Catalysed by galactokinase: TBLA0G02800 (TBLA_0G02800), TBLA0I01750 (TBLA_0I01750).
2. alpha-D-Galactose 1-phosphate => UDP-alpha-D-galactose. UDP-glucose + alpha-D-Galactose 1-phosphate <=> D-Glucose 1-phosphate + UDP-alpha-D-galactose (R00955, EC 2.7.7.12). Catalysed by UDPglucose--hexose-1-phosphate uridylyltransferase: TBLA0I01730 (TBLA_0I01730).

Further reactions:
* D-Fructose 6-phosphate <=> D-Mannose 6-phosphate. D-Mannose 6-phosphate <=> D-Fructose 6-phosphate (R00772, EC 5.3.1.8). Catalysed by mannose-6-phosphate isomerase: TBLA0E01650 (TBLA_0E01650).
* N-Acetyl-alpha-D-galactosamine 1-phosphate => UDP-N-acetyl-D-galactosamine. UTP + N-Acetyl-alpha-D-galactosamine 1-phosphate <=> Diphosphate + UDP-N-acetyl-D-galactosamine (R10183, EC 2.7.7.83). Catalysed by UDP-N-acetylglucosamine/UDP-N-acetylgalactosamine diphosphorylase: TBLA0B07300.
* UDP-glucose <=> UDP-alpha-D-galactose (R00291, EC 5.1.3.2). Catalysed by UDP-glucose 4-epimerase: TBLA0I01740 (TBLA_0I01740).
* alpha-D-Glucose 6-phosphate <=> D-Fructose 6-phosphate (R13199, EC 5.3.1.9). Catalysed by glucose-6-phosphate isomerase: TBLA0H03640 (TBLA_0H03640).
* D-Fructose => D-Fructose 6-phosphate. ATP + D-Fructose <=> ADP + D-Fructose 6-phosphate (R00760, EC 2.7.1.1). Catalysed by hexokinase: TBLA0A05050, TBLA0A07540, TBLA0B06320, TBLA0E00110, TBLA0I03540.
* D-Glucosamine => D-Glucosamine 6-phosphate. ATP + D-Glucosamine <=> ADP + D-Glucosamine 6-phosphate (R01961, EC 2.7.1.1). Catalysed by hexokinase: TBLA0A05050, TBLA0A07540, TBLA0B06320, TBLA0E00110, TBLA0I03540.

The pathway described above: Biosynthesis of nucleotide sugars - Henningerozyma blattae
KEGG pathway tbl01250
Class: Pathway map

Modules complete in this genome:
* UDP-Glc biosynthesis, Glc => UDP-Glc (M00549)
* UDP-Gal biosynthesis, Gal => UDP-Gal (M00554)
* UDP-GlcNAc biosynthesis, eukaryotes, Fru-6P => UDP-GlcNAc (M00892)
* GDP-Man biosynthesis, Man => GDP-Man (M01015)
* GDP-Man biosynthesis, Fru-6P => GDP-Man (M01000)
